Cardiolipin Biosynthesis CL(a-15:0/16:0/16:0/18:2(9Z,11Z)) (SMP0685225)

Organism: Rattus norvegicus
Category: Metabolite Pathway / Metabolic
Propagated by homology from SMP0234881

Summary:
Cardiolipin (CL) is an important component of the inner mitochondrial membrane where it constitutes about 20% of the total lipid composition. It is essential for the optimal function of numerous enzymes that are involved in mitochondrial energy metabolism (Wikipedia). Cardiolipin biosynthesis occurs mainly in the mitochondria, but there also exists an alternative synthesis route for CDP-diacylglycerol that takes place in the endoplasmic reticulum. This second route may supplement this pathway. All membrane-localized enzymes are coloured dark green in the image. First, dihydroxyacetone phosphate (or glycerone phosphate) from glycolysis is used by the cytosolic enzyme glycerol-3-phosphate dehydrogenase [NAD(+)] to synthesize sn-glycerol 3-phosphate. Second, the mitochondrial outer membrane enzyme glycerol-3-phosphate acyltransferase esterifies an acyl-group to the sn-1 position of sn-glycerol 3-phosphate to form 1-acyl-sn-glycerol 3-phosphate (lysophosphatidic acid or LPA). Third, the enzyme 1-acyl-sn-glycerol-3-phosphate acyltransferase converts LPA into phosphatidic acid (PA or 1,2-diacyl-sn-glycerol 3-phosphate) by esterifying an acyl-group to the sn-2 position of the glycerol backbone. PA is then transferred to the inner mitochondrial membrane to continue cardiolipin synthesis. Fourth, magnesium-dependent phosphatidate cytidylyltransferase catalyzes the conversion of PA into CDP-diacylglycerol. Fifth, CDP-diacylglycerol--glycerol-3-phosphate 3-phosphatidyltransferase synthesizes phosphatidylglycerophosphate (PGP). Sixth, phosphatidylglycerophosphatase and protein-tyrosine phosphatase dephosphorylates PGP to form phosphatidylglycerol (PG). Last, cardiolipin synthase catalyzes the synthesis of cardiolipin by transferring a phosphatidyl group from a second CDP-diacylglycerol to PG. It requires a divalent metal cation cofactor.

References:
PMID 15057822, PMID 22673903, PMID 15489334, PMID 15632090